Cardiolipin Biosynthesis CL(i-12:0/a-15:0/i-16:0/i-16:0) (SMP0049957, PW050865)

Organism: Homo sapiens
Category: Disease

Description
Cardiolipin (CL) is an important component of the inner mitochondrial membrane where it constitutes about 20% of the total lipid composition. It is essential for the optimal function of numerous enzymes that are involved in mitochondrial energy metabolism. (Wikipedia) Cardiolipin biosynthesis occurs mainly in the mitochondria, but there also exists an alternative synthesis route for CDP-diacylglycerol that takes place in the endoplasmic reticulum. This second route may supplement this pathway. All membrane-localized enzymes are coloured dark green in the image. First, dihydroxyacetone phosphate (or glycerone phosphate) from glycolysis is used by the cytosolic enzyme glycerol-3-phosphate dehydrogenase [NAD(+)] to synthesize sn-glycerol 3-phosphate. Second, the mitochondrial outer membrane enzyme glycerol-3-phosphate acyltransferase esterifies an acyl-group to the sn-1 position of sn-glycerol 3-phosphate to form 1-acyl-sn-glycerol 3-phosphate (lysophosphatidic acid or LPA). Third, the enzyme 1-acyl-sn-glycerol-3-phosphate acyltransferase converts LPA into phosphatidic acid (PA or 1,2-diacyl-sn-glycerol 3-phosphate) by esterifying an acyl-group to the sn-2 position of the glycerol backbone. PA is then transferred to the inner mitochondrial membrane to continue cardiolipin synthesis. Fourth, magnesium-dependent phosphatidate cytidylyltransferase catalyzes the conversion of PA into CDP-diacylglycerol. Fifth, CDP-diacylglycerol--glycerol-3-phosphate 3-phosphatidyltransferase synthesizes phosphatidylglycerophosphate (PGP). Sixth, phosphatidylglycerophosphatase and protein-tyrosine phosphatase dephosphorylates PGP to form phosphatidylglycerol (PG). Last, cardiolipin synthase catalyzes the synthesis of cardiolipin by transferring a phosphatidyl group from a second CDP-diacylglycerol to PG. It requires a divalent metal cation cofactor. Newly synthesized cardiolipins undergo remodeling, a process carried out by the enzyme tafazzin. A mutated tafazzin gene disrupts this post-synthetic remodeling and causes Barth syndrome (BTHS), an X-linked human disease (PMID: 16973164). BTHS patients seem to lack acyl specificity and consequently, many potential cardiolipin species can exist (PMID: 16226238).

Reactions
1. NADH + Dihydroxyacetone phosphate + Hydrogen Ion => NAD + Glycerol 3-phosphate; catalysed by Glycerol-3-phosphate dehydrogenase [NAD(+)], cytoplasmic (GPD1)
2. Isododecanoyl-CoA + Glycerol 3-phosphate => Coenzyme A + LPA(i-12:0/0:0); catalysed by Glycerol-3-phosphate acyltransferase 1, mitochondrial (GPAM)
3. LPA(i-12:0/0:0) + Anteisopentadecanoyl-CoA => Coenzyme A + PA(i-12:0/a-15:0); catalysed by 1-acyl-sn-glycerol-3-phosphate acyltransferase epsilon (AGPAT5)
4. Cytidine triphosphate + PA(i-12:0/a-15:0) => CDP-DG(i-12:0/a-15:0) + Pyrophosphate; catalysed by Phosphatidate cytidylyltransferase 2 (CDS2); EC 2.7.7.41
5. CDP-DG(i-12:0/a-15:0) + Glycerol 3-phosphate => Cytidine monophosphate + PGP(i-12:0/a-15:0); catalysed by CDP-diacylglycerol--glycerol-3-phosphate 3-phosphatidyltransferase, mitochondrial (PGS1); EC 2.7.8.5
6. Water + PGP(i-12:0/a-15:0) => PG(i-12:0/a-15:0) + Phosphate; catalysed by Phosphatidylglycerophosphatase and protein-tyrosine phosphatase 1 (PTPMT1)
7. CDP-DG(i-16:0/i-16:0) + PG(i-12:0/a-15:0) => Cytidine monophosphate + CL(i-12:0/a-15:0/i-16:0/i-16:0); catalysed by Cardiolipin synthase (CRLS1)

Linked pathways
Glycolysis via Dihydroxyacetone phosphate

Proteins
Phosphatidate cytidylyltransferase 2 (CDS2, O95674); Cardiolipin synthase (CRLS1, Q9UJA2); CDP-diacylglycerol--glycerol-3-phosphate 3-phosphatidyltransferase, mitochondrial (PGS1, Q32NB8); Glycerol-3-phosphate acyltransferase 1, mitochondrial (GPAM, Q9HCL2); Glycerol-3-phosphate dehydrogenase [NAD(+)], cytoplasmic (GPD1, P21695); Phosphatidylglycerophosphatase and protein-tyrosine phosphatase 1 (PTPMT1, Q8WUK0); 1-acyl-sn-glycerol-3-phosphate acyltransferase epsilon (AGPAT5, Q9NUQ2)

Metabolites
Anteisopentadecanoyl-CoA; CDP-DG(i-12:0/a-15:0); CDP-DG(i-16:0/i-16:0); CL(i-12:0/a-15:0/i-16:0/i-16:0); Coenzyme A; Cytidine monophosphate; Cytidine triphosphate; Dihydroxyacetone phosphate; Glycerol 3-phosphate; Hydrogen Ion; Isododecanoyl-CoA; LPA(i-12:0/0:0); NAD; NADH; PA(i-12:0/a-15:0); PG(i-12:0/a-15:0); PGP(i-12:0/a-15:0); Phosphate; Pyrophosphate; Water

References
PMID 16678169, PMID 21173190, PMID 22409430, PMID 18238778, PMID 16460752, PMID 24549054, PMID 7772607, PMID 14702039, PMID 17974005